Fatty acid synthesis in Bordetella hinzii OH87 BAL007II (part 1 of 2)
Subsystem of AGORA 1.03 Bordetella hinzii OH87 BAL007II, a genome-scale metabolic model of Bordetella hinzii OH87 BAL007II. It holds 161 reactions and 79 genes.

1. enoyl-[acyl-carrier-protein] reductase (NADH) (n-C10:0), EC 2.3.1.-
   proton + Nicotinamide adenine dinucleotide - reduced + trans-Dec-2-enoyl-[acyl-carrier protein] -> Decanoyl-ACP (n-C10:0ACP) + Nicotinamide adenine dinucleotide  (cytosol)
   Genes: g.240068.CDS.1823 or g.240068.CDS.3659

2. 3-oxoacyl-[acyl-carrier-protein] synthase (n-C12:0), EC 2.3.1.86
   Decanoyl-ACP (n-C10:0ACP) + proton + Malonyl-[acyl-carrier protein] -> 3-Oxododecanoyl-[acyl-carrier protein] + acyl carrier protein + carbon dioxide  (cytosol)
   Genes: (g.240068.CDS.3524 or g.240068.CDS.3681 or g.240068.CDS.3138) and g.240068.CDS.3576

3. 3-oxoacyl-[acyl-carrier-protein] reductase (n-C12:0), EC 1.1.1.100, 2.3.1.-, 2.3.1.85
   3-Oxododecanoyl-[acyl-carrier protein] + proton + Nicotinamide adenine dinucleotide phosphate - reduced <-> (R)-3-Hydroxydodecanoyl-[acyl-carrier protein] + Nicotinamide adenine dinucleotide phosphate  (cytosol)
   Genes: g.240068.CDS.3776 or g.240068.CDS.3008 or g.240068.CDS.4525 or g.240068.CDS.3964 or g.240068.CDS.3635 or g.240068.CDS.2418 or g.240068.CDS.705 or g.240068.CDS.115 or g.240068.CDS.3741 or g.240068.CDS.657 or g.240068.CDS.2388 or g.240068.CDS.15 or g.240068.CDS.1196 or g.240068.CDS.1157 or g.240068.CDS.1084 or g.240068.CDS.1499 or g.240068.CDS.926 or g.240068.CDS.3579 or g.240068.CDS.1230 or g.240068.CDS.4046 or g.240068.CDS.2799 or g.240068.CDS.1511 or g.240068.CDS.286 or g.240068.CDS.2019 or g.240068.CDS.3817 or g.240068.CDS.261 or g.240068.CDS.2031 or g.240068.CDS.2588 or g.240068.CDS.72 or g.240068.CDS.4473 or g.240068.CDS.1058 or g.240068.CDS.2017

4. acyl-[acyl-carrier-protein] synthetase  (n-C12:0), EC 6.2.1.
   acyl carrier protein + ATP + laurate -> AMP + Dodecanoyl-ACP (n-C12:0ACP) + Diphosphate  (cytosol)

5. 3-oxoacyl-[acyl-carrier-protein] synthase (n-C14:0), EC 2.3.1.86
   Dodecanoyl-ACP (n-C12:0ACP) + proton + Malonyl-[acyl-carrier protein] -> 3-Oxotetradecanoyl-[acyl-carrier protein] + acyl carrier protein + carbon dioxide  (cytosol)
   Genes: (g.240068.CDS.3138 or g.240068.CDS.3681 or g.240068.CDS.3524) and g.240068.CDS.3576

6. 3-oxoacyl-[acyl-carrier-protein] reductase (n-C14:0), EC 1.1.1.100, 2.3.1.-, 2.3.1.85
   3-Oxotetradecanoyl-[acyl-carrier protein] + proton + Nicotinamide adenine dinucleotide phosphate - reduced <-> (R)-3-Hydroxytetradecanoyl-[acyl-carrier protein] + Nicotinamide adenine dinucleotide phosphate  (cytosol)
   Genes: g.240068.CDS.2019 or g.240068.CDS.3817 or g.240068.CDS.2588 or g.240068.CDS.72 or g.240068.CDS.2031 or g.240068.CDS.261 or g.240068.CDS.4473 or g.240068.CDS.2017 or g.240068.CDS.1058 or g.240068.CDS.1084 or g.240068.CDS.1499 or g.240068.CDS.926 or g.240068.CDS.3579 or g.240068.CDS.1230 or g.240068.CDS.4046 or g.240068.CDS.286 or g.240068.CDS.2799 or g.240068.CDS.1511 or g.240068.CDS.705 or g.240068.CDS.115 or g.240068.CDS.657 or g.240068.CDS.3741 or g.240068.CDS.1196 or g.240068.CDS.1157 or g.240068.CDS.2388 or g.240068.CDS.15 or g.240068.CDS.3008 or g.240068.CDS.3776 or g.240068.CDS.3964 or g.240068.CDS.4525 or g.240068.CDS.3635 or g.240068.CDS.2418

7. Fatty-acyl-ACP synthase (n-C14:0ACP), reversed
   acyl carrier protein + carbon dioxide + Water + Myristoyl-ACP (n-C14:0ACP) + 2 Nicotinamide adenine dinucleotide phosphate -> Dodecanoyl-ACP (n-C12:0ACP) + 3 proton + Malonyl-[acyl-carrier protein] + 2 Nicotinamide adenine dinucleotide phosphate - reduced  (cytosol)
   Genes: unknown gene

8. 3-oxoacyl-[acyl-carrier-protein] synthase (n-C10:0), EC 2.3.1.86
   proton + Malonyl-[acyl-carrier protein] + Octanoyl-ACP (n-C8:0ACP) -> 3-Oxodecanoyl-[acyl-carrier protein] + acyl carrier protein + carbon dioxide  (cytosol)
   Genes: (g.240068.CDS.3524 or g.240068.CDS.3138 or g.240068.CDS.3681) and g.240068.CDS.3576

9. 3-oxoacyl-[acyl-carrier-protein] reductase (n-C10:0), EC 1.1.1.100, 2.3.1.-, 2.3.1.85
   3-Oxodecanoyl-[acyl-carrier protein] + proton + Nicotinamide adenine dinucleotide phosphate - reduced <-> (R)-3-Hydroxydecanoyl-[acyl-carrier protein] + Nicotinamide adenine dinucleotide phosphate  (cytosol)
   Genes: g.240068.CDS.3635 or g.240068.CDS.2418 or g.240068.CDS.3776 or g.240068.CDS.3008 or g.240068.CDS.4525 or g.240068.CDS.3964 or g.240068.CDS.3741 or g.240068.CDS.657 or g.240068.CDS.15 or g.240068.CDS.2388 or g.240068.CDS.1196 or g.240068.CDS.1157 or g.240068.CDS.115 or g.240068.CDS.705 or g.240068.CDS.4046 or g.240068.CDS.1230 or g.240068.CDS.2799 or g.240068.CDS.1511 or g.240068.CDS.286 or g.240068.CDS.1499 or g.240068.CDS.1084 or g.240068.CDS.3579 or g.240068.CDS.926 or g.240068.CDS.4473 or g.240068.CDS.1058 or g.240068.CDS.2017 or g.240068.CDS.2019 or g.240068.CDS.3817 or g.240068.CDS.2031 or g.240068.CDS.261 or g.240068.CDS.72 or g.240068.CDS.2588

10. 10-methyl-undecanoyl-ACPmalonyl-[acyl-carrier-protein] C-acyltransferase (decarboxylating)
   10-methyl-undecanoyl-ACP + proton + Malonyl-[acyl-carrier protein] -> 12-methyl-3-oxo-tridecanoyl-ACP + acyl carrier protein + carbon dioxide  (cytosol)
   Genes: (g.240068.CDS.3524 or g.240068.CDS.3138 or g.240068.CDS.3681) and g.240068.CDS.3576

11. 12-methyl-3-oxo-tridecanoyl-ACPNADP+ oxidoreductase
   12-methyl-3-oxo-tridecanoyl-ACP + proton + Nicotinamide adenine dinucleotide phosphate - reduced <-> 12-methyl-3-hydroxy-tridecanoyl-ACP + Nicotinamide adenine dinucleotide phosphate  (cytosol)
   Genes: g.240068.CDS.286 or g.240068.CDS.1511 or g.240068.CDS.2799 or g.240068.CDS.4046 or g.240068.CDS.1230 or g.240068.CDS.926 or g.240068.CDS.3579 or g.240068.CDS.1084 or g.240068.CDS.1499 or g.240068.CDS.2017 or g.240068.CDS.1058 or g.240068.CDS.4473 or g.240068.CDS.2588 or g.240068.CDS.72 or g.240068.CDS.2031 or g.240068.CDS.261 or g.240068.CDS.2019 or g.240068.CDS.3817 or g.240068.CDS.2418 or g.240068.CDS.3635 or g.240068.CDS.3964 or g.240068.CDS.4525 or g.240068.CDS.3008 or g.240068.CDS.3776 or g.240068.CDS.1157 or g.240068.CDS.1196 or g.240068.CDS.2388 or g.240068.CDS.15 or g.240068.CDS.657 or g.240068.CDS.3741 or g.240068.CDS.705 or g.240068.CDS.115

12. 10-methyl-dodecanoyl-ACPmalonyl-[acyl-carrier-protein] C-acyltransferase (decarboxylating)
   10-methyl-dodecanoyl-ACP + proton + Malonyl-[acyl-carrier protein] -> 12-methyl-3-oxo-tetra-decanoyl-ACP + acyl carrier protein + carbon dioxide  (cytosol)
   Genes: g.240068.CDS.3576 and (g.240068.CDS.3524 or g.240068.CDS.3681 or g.240068.CDS.3138)

13. 12-methyl-3-oxo-tetra-decanoyl-ACPNADP+ oxidoreductase
   12-methyl-3-oxo-tetra-decanoyl-ACP + proton + Nicotinamide adenine dinucleotide phosphate - reduced <-> 12-methyl-3-hydroxy-tetra-decanoyl-ACP + Nicotinamide adenine dinucleotide phosphate  (cytosol)
   Genes: g.240068.CDS.3964 or g.240068.CDS.4525 or g.240068.CDS.3008 or g.240068.CDS.3776 or g.240068.CDS.2418 or g.240068.CDS.3635 or g.240068.CDS.115 or g.240068.CDS.705 or g.240068.CDS.1157 or g.240068.CDS.1196 or g.240068.CDS.15 or g.240068.CDS.2388 or g.240068.CDS.657 or g.240068.CDS.3741 or g.240068.CDS.926 or g.240068.CDS.3579 or g.240068.CDS.1499 or g.240068.CDS.1084 or g.240068.CDS.286 or g.240068.CDS.2799 or g.240068.CDS.1511 or g.240068.CDS.1230 or g.240068.CDS.4046 or g.240068.CDS.72 or g.240068.CDS.2588 or g.240068.CDS.261 or g.240068.CDS.2031 or g.240068.CDS.3817 or g.240068.CDS.2019 or g.240068.CDS.2017 or g.240068.CDS.1058 or g.240068.CDS.4473

14. 12-methyl-3-hydroxy-tetra-decanoyl-ACP hydro-lyase
   12-methyl-3-hydroxy-tetra-decanoyl-ACP -> 12-methyl-trans-tetra-dec-2-enoyl-ACP + Water  (cytosol)
   Genes: unknown gene

15. 12mtmrs2eACP[c][e]:nad[c]P+ oxidoreductase (A-specific)
   12-methyl-trans-tetra-dec-2-enoyl-ACP + proton + Nicotinamide adenine dinucleotide phosphate - reduced -> 12-methyl-tetra-decanoyl-ACP + Nicotinamide adenine dinucleotide phosphate  (cytosol)
   Genes: g.240068.CDS.3658

16. 12-methyl-tetra-decanoyl-ACPmalonyl-[acyl-carrier-protein] C-acyltransferase (decarboxylating)
   12-methyl-tetra-decanoyl-ACP + proton + Malonyl-[acyl-carrier protein] -> 14-methyl-3-oxo-hexa-decanoyl-ACP + acyl carrier protein + carbon dioxide  (cytosol)
   Genes: g.240068.CDS.3576 and (g.240068.CDS.3681 or g.240068.CDS.3138 or g.240068.CDS.3524)

17. 14-methyl-3-oxo-hexa-decanoyl-ACPNADP+ oxidoreductase
   14-methyl-3-oxo-hexa-decanoyl-ACP + proton + Nicotinamide adenine dinucleotide phosphate - reduced <-> 14-methyl-3-hydroxy-hexa-decanoyl-ACP + Nicotinamide adenine dinucleotide phosphate  (cytosol)
   Genes: g.240068.CDS.4473 or g.240068.CDS.2017 or g.240068.CDS.1058 or g.240068.CDS.2019 or g.240068.CDS.3817 or g.240068.CDS.2588 or g.240068.CDS.72 or g.240068.CDS.261 or g.240068.CDS.2031 or g.240068.CDS.1230 or g.240068.CDS.4046 or g.240068.CDS.286 or g.240068.CDS.2799 or g.240068.CDS.1511 or g.240068.CDS.1084 or g.240068.CDS.1499 or g.240068.CDS.3579 or g.240068.CDS.926 or g.240068.CDS.657 or g.240068.CDS.3741 or g.240068.CDS.1157 or g.240068.CDS.1196 or g.240068.CDS.2388 or g.240068.CDS.15 or g.240068.CDS.705 or g.240068.CDS.115 or g.240068.CDS.3635 or g.240068.CDS.2418 or g.240068.CDS.3008 or g.240068.CDS.3776 or g.240068.CDS.3964 or g.240068.CDS.4525

18. 14-methyl-3-hydroxy-hexa-decanoyl-ACP hydro-lyase
   14-methyl-3-hydroxy-hexa-decanoyl-ACP -> 14-methyl-trans-hexa-dec-2-enoyl-ACP + Water  (cytosol)
   Genes: unknown gene

19. 14mtpalm2eACP[c][e]:nad[c]P+ oxidoreductase (A-specific)
   14-methyl-trans-hexa-dec-2-enoyl-ACP + proton + Nicotinamide adenine dinucleotide phosphate - reduced -> 14-methyl-hexa-decanoyl-ACP + Nicotinamide adenine dinucleotide phosphate  (cytosol)
   Genes: g.240068.CDS.3658

20. 14-methyl-trans-hexa-dec-2-enoyl-ACPNAD+ oxidoreductase (A-specific)
   14-methyl-trans-hexa-dec-2-enoyl-ACP + proton + Nicotinamide adenine dinucleotide - reduced -> 14-methyl-hexa-decanoyl-ACP + Nicotinamide adenine dinucleotide  (cytosol)
   Genes: g.240068.CDS.1823 or g.240068.CDS.3659

21. 12-methyl-trans-tetra-dec-2-enoyl-ACPNAD+ oxidoreductase (A-specific)
   12-methyl-trans-tetra-dec-2-enoyl-ACP + proton + Nicotinamide adenine dinucleotide - reduced -> 12-methyl-tetra-decanoyl-ACP + Nicotinamide adenine dinucleotide  (cytosol)
   Genes: g.240068.CDS.1823 or g.240068.CDS.3659

22. 11-methyl-dodecanoyl-ACPmalonyl-[acyl-carrier-protein] C-acyltransferase (decarboxylating)
   11-methyl-dodecanoyl-ACP + proton + Malonyl-[acyl-carrier protein] -> 13-methyl-3-oxo-tetra-decanoyl-ACP + acyl carrier protein + carbon dioxide  (cytosol)
   Genes: g.240068.CDS.3576 and (g.240068.CDS.3524 or g.240068.CDS.3138 or g.240068.CDS.3681)

23. 13-methyl-3-oxo-tetra-decanoyl-ACPNADP+ oxidoreductase
   13-methyl-3-oxo-tetra-decanoyl-ACP + proton + Nicotinamide adenine dinucleotide phosphate - reduced <-> 13-methyl-3-hydroxy-tetra-decanoyl-ACP + Nicotinamide adenine dinucleotide phosphate  (cytosol)
   Genes: g.240068.CDS.1157 or g.240068.CDS.1196 or g.240068.CDS.15 or g.240068.CDS.2388 or g.240068.CDS.657 or g.240068.CDS.3741 or g.240068.CDS.115 or g.240068.CDS.705 or g.240068.CDS.2418 or g.240068.CDS.3635 or g.240068.CDS.3964 or g.240068.CDS.4525 or g.240068.CDS.3008 or g.240068.CDS.3776 or g.240068.CDS.2017 or g.240068.CDS.1058 or g.240068.CDS.4473 or g.240068.CDS.72 or g.240068.CDS.2588 or g.240068.CDS.261 or g.240068.CDS.2031 or g.240068.CDS.3817 or g.240068.CDS.2019 or g.240068.CDS.286 or g.240068.CDS.2799 or g.240068.CDS.1511 or g.240068.CDS.1230 or g.240068.CDS.4046 or g.240068.CDS.926 or g.240068.CDS.3579 or g.240068.CDS.1499 or g.240068.CDS.1084

24. 13-methyl-3-hydroxy-tetra-decanoyl-ACP hydro-lyase
   13-methyl-3-hydroxy-tetra-decanoyl-ACP -> 13-methyl-trans-tetra-dec-2-enoyl-ACP + Water  (cytosol)
   Genes: unknown gene

25. 13mtmrs2eACP[c][e]:nad[c]P+ oxidoreductase (A-specific)
   13-methyl-trans-tetra-dec-2-enoyl-ACP + proton + Nicotinamide adenine dinucleotide phosphate - reduced -> 13-methyl-tetra-decanoyl-ACP + Nicotinamide adenine dinucleotide phosphate  (cytosol)
   Genes: g.240068.CDS.3658

26. 13-methyl-tetra-decanoyl-ACPmalonyl-[acyl-carrier-protein] C-acyltransferase (decarboxylating)
   13-methyl-tetra-decanoyl-ACP + proton + Malonyl-[acyl-carrier protein] -> 15-methyl-3-oxo-hexa-decanoyl-ACP + acyl carrier protein + carbon dioxide  (cytosol)
   Genes: (g.240068.CDS.3524 or g.240068.CDS.3681 or g.240068.CDS.3138) and g.240068.CDS.3576

27. 15-methyl-3-oxo-hexa-decanoyl-ACPNADP+ oxidoreductase
   15-methyl-3-oxo-hexa-decanoyl-ACP + proton + Nicotinamide adenine dinucleotide phosphate - reduced <-> 15-methyl-3-hydroxy-hexa-decanoyl-ACP + Nicotinamide adenine dinucleotide phosphate  (cytosol)
   Genes: g.240068.CDS.3964 or g.240068.CDS.4525 or g.240068.CDS.3008 or g.240068.CDS.3776 or g.240068.CDS.2418 or g.240068.CDS.3635 or g.240068.CDS.115 or g.240068.CDS.705 or g.240068.CDS.1196 or g.240068.CDS.1157 or g.240068.CDS.15 or g.240068.CDS.2388 or g.240068.CDS.657 or g.240068.CDS.3741 or g.240068.CDS.926 or g.240068.CDS.3579 or g.240068.CDS.1499 or g.240068.CDS.1084 or g.240068.CDS.286 or g.240068.CDS.2799 or g.240068.CDS.1511 or g.240068.CDS.4046 or g.240068.CDS.1230 or g.240068.CDS.72 or g.240068.CDS.2588 or g.240068.CDS.2031 or g.240068.CDS.261 or g.240068.CDS.3817 or g.240068.CDS.2019 or g.240068.CDS.2017 or g.240068.CDS.1058 or g.240068.CDS.4473

28. 15-methyl-3-hydroxy-hexa-decanoyl-ACP hydro-lyase
   15-methyl-3-hydroxy-hexa-decanoyl-ACP -> 15-methyl-trans-hexa-dec-2-enoyl-ACP + Water  (cytosol)
   Genes: unknown gene

29. 15mtpalm2eACP[c][e]:nad[c]P+ oxidoreductase (A-specific)
   15-methyl-trans-hexa-dec-2-enoyl-ACP + proton + Nicotinamide adenine dinucleotide phosphate - reduced -> 15-methyl-hexa-decanoyl-ACP + Nicotinamide adenine dinucleotide phosphate  (cytosol)
   Genes: g.240068.CDS.3658

30. 15-methyl-trans-hexa-dec-2-enoyl-ACPNAD+ oxidoreductase (A-specific)
   15-methyl-trans-hexa-dec-2-enoyl-ACP + proton + Nicotinamide adenine dinucleotide - reduced -> 15-methyl-hexa-decanoyl-ACP + Nicotinamide adenine dinucleotide  (cytosol)
   Genes: g.240068.CDS.3659 or g.240068.CDS.1823

31. 13-methyl-trans-tetra-dec-2-enoyl-ACPNAD+ oxidoreductase (A-specific)
   13-methyl-trans-tetra-dec-2-enoyl-ACP + proton + Nicotinamide adenine dinucleotide - reduced -> 13-methyl-tetra-decanoyl-ACP + Nicotinamide adenine dinucleotide  (cytosol)
   Genes: g.240068.CDS.1823 or g.240068.CDS.3659

32. 3-oxoacyl-[acyl-carrier-protein] synthase (n-C12:1), EC 2.3.1.41
   cis-dec-3-enoyl-[acyl-carrier protein] (n-C10:1) + proton + Malonyl-[acyl-carrier protein] -> 3-oxo-cis-dodec-5-enoyl-[acyl-carrier protein] + acyl carrier protein + carbon dioxide  (cytosol)

33. 12-methyl-tridecanoyl-ACPmalonyl-[acyl-carrier-protein] C-acyltransferase (decarboxylating)
   12-methyl-tridecanoyl-ACP + proton + Malonyl-[acyl-carrier protein] -> 14-methyl-3-oxo-pentadecanoyl-ACP + acyl carrier protein + carbon dioxide  (cytosol)
   Genes: (g.240068.CDS.3681 or g.240068.CDS.3138 or g.240068.CDS.3524) and g.240068.CDS.3576

34. 14-methyl-3-oxo-pentadecanoyl-ACPNADP+ oxidoreductase
   14-methyl-3-oxo-pentadecanoyl-ACP + proton + Nicotinamide adenine dinucleotide phosphate - reduced <-> 14-methyl-3-hydroxy-pentadecanoyl-ACP + Nicotinamide adenine dinucleotide phosphate  (cytosol)
   Genes: g.240068.CDS.1157 or g.240068.CDS.1196 or g.240068.CDS.15 or g.240068.CDS.2388 or g.240068.CDS.657 or g.240068.CDS.3741 or g.240068.CDS.115 or g.240068.CDS.705 or g.240068.CDS.2418 or g.240068.CDS.3635 or g.240068.CDS.3964 or g.240068.CDS.4525 or g.240068.CDS.3008 or g.240068.CDS.3776 or g.240068.CDS.2017 or g.240068.CDS.1058 or g.240068.CDS.4473 or g.240068.CDS.72 or g.240068.CDS.2588 or g.240068.CDS.2031 or g.240068.CDS.261 or g.240068.CDS.2019 or g.240068.CDS.3817 or g.240068.CDS.286 or g.240068.CDS.2799 or g.240068.CDS.1511 or g.240068.CDS.4046 or g.240068.CDS.1230 or g.240068.CDS.3579 or g.240068.CDS.926 or g.240068.CDS.1499 or g.240068.CDS.1084

35. 3-oxoacyl-[acyl-carrier-protein] synthase (n-C14:1), EC 2.3.1.41
   cis-dodec-5-enoyl-[acyl-carrier protein] (n-C12:1) + proton + Malonyl-[acyl-carrier protein] -> 3-oxo-cis-myristol-7-eoyl-[acyl-carrier protein] + acyl carrier protein + carbon dioxide  (cytosol)

36. 3-oxoacyl-[acyl-carrier-protein] synthase (n-C16:0), EC 2.3.1.86
   proton + Malonyl-[acyl-carrier protein] + Myristoyl-ACP (n-C14:0ACP) -> 3-Oxohexadecanoyl-[acyl-carrier protein] + acyl carrier protein + carbon dioxide  (cytosol)
   Genes: g.240068.CDS.3576 and (g.240068.CDS.3524 or g.240068.CDS.3138 or g.240068.CDS.3681)

37. 3-oxoacyl-[acyl-carrier-protein] reductase (n-C16:0), EC 1.1.1.100, 2.3.1.-, 2.3.1.85
   3-Oxohexadecanoyl-[acyl-carrier protein] + proton + Nicotinamide adenine dinucleotide phosphate - reduced <-> R-3-hydroxypalmitoyl-[acyl-carrier protein] + Nicotinamide adenine dinucleotide phosphate  (cytosol)
   Genes: g.240068.CDS.1499 or g.240068.CDS.1084 or g.240068.CDS.3579 or g.240068.CDS.926 or g.240068.CDS.4046 or g.240068.CDS.1230 or g.240068.CDS.286 or g.240068.CDS.2799 or g.240068.CDS.1511 or g.240068.CDS.3817 or g.240068.CDS.2019 or g.240068.CDS.72 or g.240068.CDS.2588 or g.240068.CDS.2031 or g.240068.CDS.261 or g.240068.CDS.4473 or g.240068.CDS.2017 or g.240068.CDS.1058 or g.240068.CDS.3008 or g.240068.CDS.3776 or g.240068.CDS.3964 or g.240068.CDS.4525 or g.240068.CDS.3635 or g.240068.CDS.2418 or g.240068.CDS.115 or g.240068.CDS.705 or g.240068.CDS.657 or g.240068.CDS.3741 or g.240068.CDS.1157 or g.240068.CDS.1196 or g.240068.CDS.15 or g.240068.CDS.2388

38. 3-oxoacyl-[acyl-carrier-protein] synthase (n-C16:1), EC 2.3.1.41
   proton + Malonyl-[acyl-carrier protein] + cis-tetradec-7-enoyl-[acyl-carrier protein] (n-C14:1) -> 3-oxo-cis-palm-9-eoyl-[acyl-carrier protein] + acyl carrier protein + carbon dioxide  (cytosol)

39. 3-oxoacyl-[acyl-carrier-protein] synthase (n-C18:0), EC 2.3.1.41
   proton + Malonyl-[acyl-carrier protein] + Palmitoyl-ACP (n-C16:0ACP) -> 3-Oxooctadecanoyl-[acyl-carrier protein] + acyl carrier protein + carbon dioxide  (cytosol)
   Genes: (g.240068.CDS.3138 or g.240068.CDS.3681 or g.240068.CDS.3524) and g.240068.CDS.3576

40. 3-oxoacyl-[acyl-carrier-protein] reductase (n-C18:0), EC 1.1.1.100
   3-Oxooctadecanoyl-[acyl-carrier protein] + proton + Nicotinamide adenine dinucleotide phosphate - reduced <-> (R)-3-Hydroxyoctadecanoyl-[acyl-carrier protein] + Nicotinamide adenine dinucleotide phosphate  (cytosol)
   Genes: g.240068.CDS.926 or g.240068.CDS.3579 or g.240068.CDS.1499 or g.240068.CDS.1084 or g.240068.CDS.286 or g.240068.CDS.2799 or g.240068.CDS.1511 or g.240068.CDS.4046 or g.240068.CDS.1230 or g.240068.CDS.72 or g.240068.CDS.2588 or g.240068.CDS.261 or g.240068.CDS.2031 or g.240068.CDS.2019 or g.240068.CDS.3817 or g.240068.CDS.2017 or g.240068.CDS.1058 or g.240068.CDS.4473 or g.240068.CDS.3964 or g.240068.CDS.4525 or g.240068.CDS.3008 or g.240068.CDS.3776 or g.240068.CDS.2418 or g.240068.CDS.3635 or g.240068.CDS.115 or g.240068.CDS.705 or g.240068.CDS.1157 or g.240068.CDS.1196 or g.240068.CDS.15 or g.240068.CDS.2388 or g.240068.CDS.657 or g.240068.CDS.3741

41. 3-oxoacyl-[acyl-carrier-protein] synthase (n-C18:1), EC 2.3.1.179
   proton + cis-hexadec-9-enoyl-[acyl-carrier protein] (n-C16:1) + Malonyl-[acyl-carrier protein] -> 3-oxo-cis-vacc-11-enoyl-[acyl-carrier protein] + acyl carrier protein + carbon dioxide  (cytosol)

42. 2-methylpropionyl-ACPmalonyl-[acyl-carrier-protein] C-acyltransferase (decarboxylating)
   2-methylpropionyl-ACP,isobutyryl-ACP + proton + Malonyl-[acyl-carrier protein] -> 4-methyl-3-oxo-pentanoyl-ACP + acyl carrier protein + carbon dioxide  (cytosol)
   Genes: (g.240068.CDS.3138 or g.240068.CDS.3681 or g.240068.CDS.3524) and g.240068.CDS.3576

43. 4-methyl-3-oxo-pentanoyl-ACPNADP+ oxidoreductase
   4-methyl-3-oxo-pentanoyl-ACP + proton + Nicotinamide adenine dinucleotide phosphate - reduced <-> 4-methyl-3-hydroxy-pentanoyl-ACP + Nicotinamide adenine dinucleotide phosphate  (cytosol)
   Genes: g.240068.CDS.3741 or g.240068.CDS.657 or g.240068.CDS.15 or g.240068.CDS.2388 or g.240068.CDS.1157 or g.240068.CDS.1196 or g.240068.CDS.115 or g.240068.CDS.705 or g.240068.CDS.3635 or g.240068.CDS.2418 or g.240068.CDS.3776 or g.240068.CDS.3008 or g.240068.CDS.4525 or g.240068.CDS.3964 or g.240068.CDS.4473 or g.240068.CDS.1058 or g.240068.CDS.2017 or g.240068.CDS.2019 or g.240068.CDS.3817 or g.240068.CDS.2031 or g.240068.CDS.261 or g.240068.CDS.72 or g.240068.CDS.2588 or g.240068.CDS.1230 or g.240068.CDS.4046 or g.240068.CDS.2799 or g.240068.CDS.1511 or g.240068.CDS.286 or g.240068.CDS.1499 or g.240068.CDS.1084 or g.240068.CDS.3579 or g.240068.CDS.926

44. 3-methylbutanoyl-ACPmalonyl-[acyl-carrier-protein] C-acyltransferase (decarboxylating)
   3-methylbutanoyl-ACP,isovaleryl-ACP + proton + Malonyl-[acyl-carrier protein] -> 5-methyl-3-oxo-hexanoyl-ACP + acyl carrier protein + carbon dioxide  (cytosol)
   Genes: (g.240068.CDS.3138 or g.240068.CDS.3681 or g.240068.CDS.3524) and g.240068.CDS.3576

45. 5-methyl-3-oxo-hexanoyl-ACPNADP+ oxidoreductase
   5-methyl-3-oxo-hexanoyl-ACP + proton + Nicotinamide adenine dinucleotide phosphate - reduced <-> 5-methyl-3-hydroxy-hexanoyl-ACP + Nicotinamide adenine dinucleotide phosphate  (cytosol)
   Genes: g.240068.CDS.115 or g.240068.CDS.705 or g.240068.CDS.3741 or g.240068.CDS.657 or g.240068.CDS.15 or g.240068.CDS.2388 or g.240068.CDS.1196 or g.240068.CDS.1157 or g.240068.CDS.3776 or g.240068.CDS.3008 or g.240068.CDS.4525 or g.240068.CDS.3964 or g.240068.CDS.3635 or g.240068.CDS.2418 or g.240068.CDS.2019 or g.240068.CDS.3817 or g.240068.CDS.261 or g.240068.CDS.2031 or g.240068.CDS.72 or g.240068.CDS.2588 or g.240068.CDS.4473 or g.240068.CDS.1058 or g.240068.CDS.2017 or g.240068.CDS.1499 or g.240068.CDS.1084 or g.240068.CDS.3579 or g.240068.CDS.926 or g.240068.CDS.4046 or g.240068.CDS.1230 or g.240068.CDS.2799 or g.240068.CDS.1511 or g.240068.CDS.286

46. 5-methyl-3-hydroxy-hexanoyl-ACP hydro-lyase
   5-methyl-3-hydroxy-hexanoyl-ACP -> 5-methyl-trans-hex-2-enoyl-ACP + Water  (cytosol)
   Genes: unknown gene

47. 5mthex2eACP[c][e]:nad[c]P+ oxidoreductase (A-specific)
   5-methyl-trans-hex-2-enoyl-ACP + proton + Nicotinamide adenine dinucleotide phosphate - reduced -> 5-methyl-hexanoyl-ACP + Nicotinamide adenine dinucleotide phosphate  (cytosol)
   Genes: g.240068.CDS.3658

48. 5-methyl-hexanoyl-ACPmalonyl-[acyl-carrier-protein] C-acyltransferase (decarboxylating)
   5-methyl-hexanoyl-ACP + proton + Malonyl-[acyl-carrier protein] -> 7-methyl-3-oxo-octanoyl-ACP + acyl carrier protein + carbon dioxide  (cytosol)
   Genes: g.240068.CDS.3576 and (g.240068.CDS.3681 or g.240068.CDS.3138 or g.240068.CDS.3524)

49. 7-methyl-3-oxo-octanoyl-ACPNADP+ oxidoreductase
   7-methyl-3-oxo-octanoyl-ACP + proton + Nicotinamide adenine dinucleotide phosphate - reduced <-> 7-methyl-3-hydroxy-octanoyl-ACP + Nicotinamide adenine dinucleotide phosphate  (cytosol)
   Genes: g.240068.CDS.2418 or g.240068.CDS.3635 or g.240068.CDS.3964 or g.240068.CDS.4525 or g.240068.CDS.3008 or g.240068.CDS.3776 or g.240068.CDS.1196 or g.240068.CDS.1157 or g.240068.CDS.15 or g.240068.CDS.2388 or g.240068.CDS.657 or g.240068.CDS.3741 or g.240068.CDS.115 or g.240068.CDS.705 or g.240068.CDS.286 or g.240068.CDS.2799 or g.240068.CDS.1511 or g.240068.CDS.1230 or g.240068.CDS.4046 or g.240068.CDS.926 or g.240068.CDS.3579 or g.240068.CDS.1499 or g.240068.CDS.1084 or g.240068.CDS.2017 or g.240068.CDS.1058 or g.240068.CDS.4473 or g.240068.CDS.72 or g.240068.CDS.2588 or g.240068.CDS.2031 or g.240068.CDS.261 or g.240068.CDS.2019 or g.240068.CDS.3817

50. 7-methyl-3-hydroxy-octanoyl-ACP hydro-lyase
   7-methyl-3-hydroxy-octanoyl-ACP -> 7-methyl-trans-oct-2-enoyl-ACP + Water  (cytosol)
   Genes: unknown gene

51. 7mtoct2eACP[c][e]:nad[c]P+ oxidoreductase (A-specific)
   7-methyl-trans-oct-2-enoyl-ACP + proton + Nicotinamide adenine dinucleotide phosphate - reduced -> 7-methyl-octanoyl-ACP + Nicotinamide adenine dinucleotide phosphate  (cytosol)
   Genes: g.240068.CDS.3658

52. 7-methyl-octanoyl-ACPmalonyl-[acyl-carrier-protein] C-acyltransferase (decarboxylating)
   7-methyl-octanoyl-ACP + proton + Malonyl-[acyl-carrier protein] -> 9-methyl-3-oxo-decanoyl-ACP + acyl carrier protein + carbon dioxide  (cytosol)
   Genes: g.240068.CDS.3576 and (g.240068.CDS.3681 or g.240068.CDS.3138 or g.240068.CDS.3524)

53. 9-methyl-3-oxo-decanoyl-ACPNADP+ oxidoreductase
   9-methyl-3-oxo-decanoyl-ACP + proton + Nicotinamide adenine dinucleotide phosphate - reduced <-> 9-methyl-3-hydroxy-decanoyl-ACP + Nicotinamide adenine dinucleotide phosphate  (cytosol)
   Genes: g.240068.CDS.286 or g.240068.CDS.2799 or g.240068.CDS.1511 or g.240068.CDS.4046 or g.240068.CDS.1230 or g.240068.CDS.926 or g.240068.CDS.3579 or g.240068.CDS.1499 or g.240068.CDS.1084 or g.240068.CDS.2017 or g.240068.CDS.1058 or g.240068.CDS.4473 or g.240068.CDS.72 or g.240068.CDS.2588 or g.240068.CDS.261 or g.240068.CDS.2031 or g.240068.CDS.2019 or g.240068.CDS.3817 or g.240068.CDS.2418 or g.240068.CDS.3635 or g.240068.CDS.3964 or g.240068.CDS.4525 or g.240068.CDS.3008 or g.240068.CDS.3776 or g.240068.CDS.1196 or g.240068.CDS.1157 or g.240068.CDS.15 or g.240068.CDS.2388 or g.240068.CDS.657 or g.240068.CDS.3741 or g.240068.CDS.115 or g.240068.CDS.705

54. 9-methyl-3-hydroxy-decanoyl-ACP hydro-lyase
   9-methyl-3-hydroxy-decanoyl-ACP -> 9-methyl-trans-dec-2-enoyl-ACP + Water  (cytosol)
   Genes: unknown gene

55. 9mtdec2eACP[c][e]:nad[c]P+ oxidoreductase (A-specific
   9-methyl-trans-dec-2-enoyl-ACP + proton + Nicotinamide adenine dinucleotide phosphate - reduced -> 9-methyl-decanoyl-ACP + Nicotinamide adenine dinucleotide phosphate  (cytosol)
   Genes: g.240068.CDS.3658

56. 9-methyl-decanoyl-ACPmalonyl-[acyl-carrier-protein] C-acyltransferase (decarboxylating)
   9-methyl-decanoyl-ACP + proton + Malonyl-[acyl-carrier protein] -> 11-methyl-3-oxo-dodecanoyl-ACP + acyl carrier protein + carbon dioxide  (cytosol)
   Genes: g.240068.CDS.3576 and (g.240068.CDS.3681 or g.240068.CDS.3138 or g.240068.CDS.3524)

57. 11-methyl-3-oxo-dodecanoyl-ACPNADP+ oxidoreductase
   11-methyl-3-oxo-dodecanoyl-ACP + proton + Nicotinamide adenine dinucleotide phosphate - reduced <-> 11-methyl-3-hydroxy-dodecanoyl-ACP + Nicotinamide adenine dinucleotide phosphate  (cytosol)
   Genes: g.240068.CDS.4473 or g.240068.CDS.2017 or g.240068.CDS.1058 or g.240068.CDS.3817 or g.240068.CDS.2019 or g.240068.CDS.2588 or g.240068.CDS.72 or g.240068.CDS.2031 or g.240068.CDS.261 or g.240068.CDS.1230 or g.240068.CDS.4046 or g.240068.CDS.286 or g.240068.CDS.2799 or g.240068.CDS.1511 or g.240068.CDS.1084 or g.240068.CDS.1499 or g.240068.CDS.926 or g.240068.CDS.3579 or g.240068.CDS.657 or g.240068.CDS.3741 or g.240068.CDS.1157 or g.240068.CDS.1196 or g.240068.CDS.2388 or g.240068.CDS.15 or g.240068.CDS.705 or g.240068.CDS.115 or g.240068.CDS.3635 or g.240068.CDS.2418 or g.240068.CDS.3008 or g.240068.CDS.3776 or g.240068.CDS.3964 or g.240068.CDS.4525

58. 11-methyl-3-hydroxy-dodecanoyl-ACP hydro-lyase
   11-methyl-3-hydroxy-dodecanoyl-ACP -> 11-methyl-trans-dodec-2-enoyl-ACP + Water  (cytosol)
   Genes: unknown gene

59. 11mtddec2eACP[c][e]:nad[c]P+ oxidoreductase (A-specific)
   11-methyl-trans-dodec-2-enoyl-ACP + proton + Nicotinamide adenine dinucleotide phosphate - reduced -> 11-methyl-dodecanoyl-ACP + Nicotinamide adenine dinucleotide phosphate  (cytosol)
   Genes: g.240068.CDS.3658

60. 11-methyl-trans-dodec-2-enoyl-ACPNAD+ oxidoreductase (A-specific)
   11-methyl-trans-dodec-2-enoyl-ACP + proton + Nicotinamide adenine dinucleotide - reduced -> 11-methyl-dodecanoyl-ACP + Nicotinamide adenine dinucleotide  (cytosol)
   Genes: g.240068.CDS.1823 or g.240068.CDS.3659

61. 9-methyl-trans-dec-2-enoyl-ACPNAD+ oxidoreductase (A-specific)
   9-methyl-trans-dec-2-enoyl-ACP + proton + Nicotinamide adenine dinucleotide - reduced -> 9-methyl-decanoyl-ACP + Nicotinamide adenine dinucleotide  (cytosol)
   Genes: g.240068.CDS.1823 or g.240068.CDS.3659

62. 7-methyl-trans-oct-2-enoyl-ACPNAD+ oxidoreductase (A-specific)
   7-methyl-trans-oct-2-enoyl-ACP + proton + Nicotinamide adenine dinucleotide - reduced -> 7-methyl-octanoyl-ACP + Nicotinamide adenine dinucleotide  (cytosol)
   Genes: g.240068.CDS.3659 or g.240068.CDS.1823

63. 5-methyl-trans-hex-2-enoyl-ACPNAD+ oxidoreductase (A-specific)
   5-methyl-trans-hex-2-enoyl-ACP + proton + Nicotinamide adenine dinucleotide - reduced -> 5-methyl-hexanoyl-ACP + Nicotinamide adenine dinucleotide  (cytosol)
   Genes: g.240068.CDS.3659 or g.240068.CDS.1823

64. 4-methyl-3-oxo-hexanoyl-ACPmalonyl-[acyl-carrier-protein] C-acyltransferase (decarboxylating)
   2-methylbutanoyl-ACP,2-methylbutyryl-ACP + proton + Malonyl-[acyl-carrier protein] -> 4-methyl-3-oxo-hexanoyl-ACP + acyl carrier protein + carbon dioxide  (cytosol)
   Genes: (g.240068.CDS.3138 or g.240068.CDS.3681 or g.240068.CDS.3524) and g.240068.CDS.3576

65. 4-methyl-3-oxo-hexanoyl-ACPNADP+ oxidoreductase
   4-methyl-3-oxo-hexanoyl-ACP + proton + Nicotinamide adenine dinucleotide phosphate - reduced <-> 4-methyl-3-hydroxy-hexanoyl-ACP + Nicotinamide adenine dinucleotide phosphate  (cytosol)
   Genes: g.240068.CDS.3741 or g.240068.CDS.657 or g.240068.CDS.15 or g.240068.CDS.2388 or g.240068.CDS.1157 or g.240068.CDS.1196 or g.240068.CDS.115 or g.240068.CDS.705 or g.240068.CDS.3635 or g.240068.CDS.2418 or g.240068.CDS.3776 or g.240068.CDS.3008 or g.240068.CDS.4525 or g.240068.CDS.3964 or g.240068.CDS.4473 or g.240068.CDS.1058 or g.240068.CDS.2017 or g.240068.CDS.2019 or g.240068.CDS.3817 or g.240068.CDS.2031 or g.240068.CDS.261 or g.240068.CDS.72 or g.240068.CDS.2588 or g.240068.CDS.1230 or g.240068.CDS.4046 or g.240068.CDS.2799 or g.240068.CDS.1511 or g.240068.CDS.286 or g.240068.CDS.1499 or g.240068.CDS.1084 or g.240068.CDS.3579 or g.240068.CDS.926

66. 4-methyl-3-hydroxy-hexanoyl-ACP hydro-lyase
   4-methyl-3-hydroxy-hexanoyl-ACP -> 4-methyl-trans-hex-2-enoyl-ACP + Water  (cytosol)
   Genes: unknown gene

67. 4mthex2eACP[c][e]:nad[c]P+ oxidoreductase (A-specific)
   4-methyl-trans-hex-2-enoyl-ACP + proton + Nicotinamide adenine dinucleotide phosphate - reduced -> 4-methyl-hexanoyl-ACP + Nicotinamide adenine dinucleotide phosphate  (cytosol)
   Genes: g.240068.CDS.3658

68. 4-methyl-hexanoyl-ACPmalonyl-[acyl-carrier-protein] C-acyltransferase (decarboxylating)
   4-methyl-hexanoyl-ACP + proton + Malonyl-[acyl-carrier protein] -> 6-methyl-3-oxo-octanoyl-ACP + acyl carrier protein + carbon dioxide  (cytosol)
   Genes: (g.240068.CDS.3524 or g.240068.CDS.3138 or g.240068.CDS.3681) and g.240068.CDS.3576

69. 6-methyl-3-oxo-octanoyl-ACPNADP+ oxidoreductase
   6-methyl-3-oxo-octanoyl-ACP + proton + Nicotinamide adenine dinucleotide phosphate - reduced <-> 6-methyl-3-hydroxy-octanoyl-ACP + Nicotinamide adenine dinucleotide phosphate  (cytosol)
   Genes: g.240068.CDS.3635 or g.240068.CDS.2418 or g.240068.CDS.3776 or g.240068.CDS.3008 or g.240068.CDS.4525 or g.240068.CDS.3964 or g.240068.CDS.3741 or g.240068.CDS.657 or g.240068.CDS.2388 or g.240068.CDS.15 or g.240068.CDS.1196 or g.240068.CDS.1157 or g.240068.CDS.705 or g.240068.CDS.115 or g.240068.CDS.1230 or g.240068.CDS.4046 or g.240068.CDS.2799 or g.240068.CDS.1511 or g.240068.CDS.286 or g.240068.CDS.1084 or g.240068.CDS.1499 or g.240068.CDS.3579 or g.240068.CDS.926 or g.240068.CDS.4473 or g.240068.CDS.1058 or g.240068.CDS.2017 or g.240068.CDS.3817 or g.240068.CDS.2019 or g.240068.CDS.2031 or g.240068.CDS.261 or g.240068.CDS.2588 or g.240068.CDS.72

70. 6-methyl-3-hydroxy-octanoyl-ACP hydro-lyase
   6-methyl-3-hydroxy-octanoyl-ACP -> 6-methyl-trans-oct-2-enoyl-ACP + Water  (cytosol)
   Genes: unknown gene

71. 6mtoct2eACP[c][e]:nad[c]P+ oxidoreductase (A-specific)
   6-methyl-trans-oct-2-enoyl-ACP + proton + Nicotinamide adenine dinucleotide phosphate - reduced -> 6-methyl-octanoyl-ACP + Nicotinamide adenine dinucleotide phosphate  (cytosol)
   Genes: g.240068.CDS.3658

72. 6-methyl-octanoyl-ACPmalonyl-[acyl-carrier-protein] C-acyltransferase (decarboxylating)
   6-methyl-octanoyl-ACP + proton + Malonyl-[acyl-carrier protein] -> 8-methyl-3-oxo-decanoyl-ACP + acyl carrier protein + carbon dioxide  (cytosol)
   Genes: (g.240068.CDS.3524 or g.240068.CDS.3681 or g.240068.CDS.3138) and g.240068.CDS.3576

73. 8-methyl-3-oxo-decanoyl-ACPNADP+ oxidoreductase
   8-methyl-3-oxo-decanoyl-ACP + proton + Nicotinamide adenine dinucleotide phosphate - reduced <-> 8-methyl-3-hydroxy-decanoyl-ACP + Nicotinamide adenine dinucleotide phosphate  (cytosol)
   Genes: g.240068.CDS.1058 or g.240068.CDS.2017 or g.240068.CDS.4473 or g.240068.CDS.2031 or g.240068.CDS.261 or g.240068.CDS.2588 or g.240068.CDS.72 or g.240068.CDS.2019 or g.240068.CDS.3817 or g.240068.CDS.2799 or g.240068.CDS.1511 or g.240068.CDS.286 or g.240068.CDS.4046 or g.240068.CDS.1230 or g.240068.CDS.3579 or g.240068.CDS.926 or g.240068.CDS.1084 or g.240068.CDS.1499 or g.240068.CDS.2388 or g.240068.CDS.15 or g.240068.CDS.1157 or g.240068.CDS.1196 or g.240068.CDS.3741 or g.240068.CDS.657 or g.240068.CDS.705 or g.240068.CDS.115 or g.240068.CDS.2418 or g.240068.CDS.3635 or g.240068.CDS.4525 or g.240068.CDS.3964 or g.240068.CDS.3776 or g.240068.CDS.3008

74. 8-methyl-3-hydroxy-decanoyl-ACP hydro-lyase
   8-methyl-3-hydroxy-decanoyl-ACP -> 8-methyl-trans-dec-2-enoyl-ACP + Water  (cytosol)
   Genes: unknown gene

75. 8mtdec2eACP[c][e]:nad[c]P+ oxidoreductase (A-specific)
   8-methyl-trans-dec-2-enoyl-ACP + proton + Nicotinamide adenine dinucleotide phosphate - reduced -> 8-methyl-decanoyl-ACP + Nicotinamide adenine dinucleotide phosphate  (cytosol)
   Genes: g.240068.CDS.3658

76. 8-methyl-decanoyl-ACPmalonyl-[acyl-carrier-protein] C-acyltransferase (decarboxylating)
   8-methyl-decanoyl-ACP + proton + Malonyl-[acyl-carrier protein] -> 10-methyl-3-oxo-dodecanoyl-ACP + acyl carrier protein + carbon dioxide  (cytosol)
   Genes: (g.240068.CDS.3524 or g.240068.CDS.3138 or g.240068.CDS.3681) and g.240068.CDS.3576

77. 10-methyl-3-oxo-dodecanoyl-ACPNADP+ oxidoreductase
   10-methyl-3-oxo-dodecanoyl-ACP + proton + Nicotinamide adenine dinucleotide phosphate - reduced <-> 10-methyl-3-hydroxy-dodecanoyl-ACP + Nicotinamide adenine dinucleotide phosphate  (cytosol)
   Genes: g.240068.CDS.3579 or g.240068.CDS.926 or g.240068.CDS.1084 or g.240068.CDS.1499 or g.240068.CDS.286 or g.240068.CDS.2799 or g.240068.CDS.1511 or g.240068.CDS.4046 or g.240068.CDS.1230 or g.240068.CDS.2588 or g.240068.CDS.72 or g.240068.CDS.2031 or g.240068.CDS.261 or g.240068.CDS.3817 or g.240068.CDS.2019 or g.240068.CDS.2017 or g.240068.CDS.1058 or g.240068.CDS.4473 or g.240068.CDS.3964 or g.240068.CDS.4525 or g.240068.CDS.3008 or g.240068.CDS.3776 or g.240068.CDS.2418 or g.240068.CDS.3635 or g.240068.CDS.705 or g.240068.CDS.115 or g.240068.CDS.1157 or g.240068.CDS.1196 or g.240068.CDS.2388 or g.240068.CDS.15 or g.240068.CDS.657 or g.240068.CDS.3741